Phenylalanine, tyrosine and tryptophan biosynthesis in an organism or community that the file does not name
Subsystem of SRR9220450.asm1 (Gibbons-Lab/2021_microbiome_course_data), a genome-scale metabolic model of an organism or community that the file does not name. It holds 8 reactions and 8 genes.
The model file names no subsystems; reactions are grouped by the subsystem or pathway that their identifiers have in BiGG, VMH, KEGG or MetaCyc, so a group may be only a fragment of its pathway.

- Chorismate + Ammonium => Anthranilate + H2O + H+ + Pyruvate in the cytosol. Anthranilate synthase 2 (EC 4.1.3.27), encoded by k141_26_173 or k141_34_98 or (k141_26_173 and k141_34_98) or (k141_34_97 and k141_34_98). KEGG R00985; MetaNetX MNXR95844.
- L-Glutamate + H+ + Prephenate <=> L-Arogenate + 2-Oxoglutarate in the cytosol. Prephenate transaminase, encoded by k141_109_48.
- L-Arogenate => CO2 + H2O + L-Phenylalanine in the cytosol. L-Arogenate hydro-lyase (EC 4.2.1.51, 4.2.1.91), encoded by k141_16_6. Rhea 12536, 12537; KEGG R00691; MetaNetX MNXR95958.
- L-Phenylalanine <=> D-phenylalanine + 2 H+ in the cytosol. Phenylalanine racemase, no gene assigned.
- Pyrroloquinoline-quinone + Quinate <=> 3-Dehydroquinate + Reduced pyrroloquinoline-quinone in the cytosol. Quinate dehydrogenase  pyrroloquinoline quinone (EC 1.1.5.8, 1.1.99.25), encoded by k141_98_77. KEGG R01873; MetaNetX MNXR103395.
- NADP+ + Quinate <=> 3-Dehydroquinate + H+ + NADPH in the cytosol. Quinate dehydrogenase  NADP, encoded by k141_14_45.
- Pyrroloquinoline-quinone + Shikimate <=> 3-Dehydroshikimate + Reduced pyrroloquinoline-quinone in the cytosol. QSDH, encoded by k141_98_77.
- 3-Dehydroshikimate + H+ + NADH => NAD+ + Shikimate in the cytosol. SKDH_1, encoded by k141_60_278.